Nucleotide Salvage Pathway in Achromobacter xylosoxidans
Subsystem of Achromobacter xylosoxidans GCA_003177325.1 (cristalzucsd/Achromobacter_xylosoxidans), a genome-scale metabolic model of Achromobacter xylosoxidans. It holds 126 reactions and 59 genes.
The model file names no subsystems; reactions are grouped by the subsystem or pathway that their identifiers have in BiGG, VMH, KEGG or MetaCyc, so a group may be only a fragment of its pathway.

reaction | equation | compartment | EC | gene rule | PMID
Nucleoside diphosphatase  GDP | GDP + H2O -> H+ + Phosphate + GMP | cytoplasm | 3.6.1.6, 3.6.1.5, 3.6.1.42 | - | -
5'-nucleotidase (GMP) | GMP + H2O -> Phosphate + Guanosine | cytoplasm | 3.1.3.5 | G_PWV42463__46__1 [PWV42463.1] or G_PWV39353__46__1 [PWV39353.1] | -
Guanosine kinase | ATP + Guanosine -> H+ + ADP + GMP | cytoplasm | 2.7.1.73 | - | -
Guanylate kinase (GMP:ATP) | ATP + GMP <-> ADP + GDP | cytoplasm | 2.7.4.8 | G_PWV39173__46__1 [PWV39173.1] | -
Nucleoside diphosphatase  UDP | H2O + UDP -> H+ + UMP + Phosphate | cytoplasm | 3.6.1.6, 3.6.1.5, 3.1.3.2, 3.6.1.9 | G_PWV41246__46__1 [PWV41246.1] or G_PWV40191__46__1 [PWV40191.1] | -
5'-nucleotidase (UMP) | UMP + H2O -> Phosphate + Uridine | cytoplasm | 3.1.3.5 | G_PWV42463__46__1 [PWV42463.1] or G_PWV39353__46__1 [PWV39353.1] | -
Pyrimidine-nucleoside phosphorylase (uracil) | Phosphate + Uridine <-> Alpha-D-Ribose 1-phosphate + Uracil | cytoplasm | 2.4.2.3, 2.4.2.2 | - | -
Purine-nucleoside phosphorylase (Adenosine) | Phosphate + Adenosine <-> Alpha-D-Ribose 1-phosphate + Adenine | cytoplasm | 2.4.2.1 | - | -
Purine-nucleoside phosphorylase (Deoxyadenosine) | Phosphate + Deoxyadenosine <-> 2-Deoxy-D-ribose 1-phosphate + Adenine | cytoplasm | 2.4.2.1 | - | -
Deoxyuridine phosphorylase | Deoxyuridine + Phosphate <-> 2-Deoxy-D-ribose 1-phosphate + Uracil | cytoplasm | 2.4.2.3, 2.4.2.1, 2.4.2.4, 2.4.2.2 | - | -
Thymidine phosphorylase | Phosphate + Thymidine <-> 2-Deoxy-D-ribose 1-phosphate + Thymine | cytoplasm | 2.4.2.4, 2.4.2.2 | - | -
Uracil phosphoribosyltransferase | Uracil + 5-Phospho-alpha-D-ribose 1-diphosphate -> UMP + Diphosphate | cytoplasm | 2.4.2.9 | G_PWV38375__46__1 [PWV38375.1] | -
UMP kinase | UMP + ATP <-> ADP + UDP | cytoplasm | 2.7.4.4, 2.7.4.22, 2.7.4.14 | G_PWV40130__46__1 [PWV40130.1] | -
Dihydrouracil dehydrogenase (NAD) | NAD+ + 5,6-dihydrouracil <-> H+ + Uracil + NADH | cytoplasm | 1.3.1.1 | G_PWV41919__46__1 [PWV41919.1] | -
Pyrimidine oxygenase | H+ + O2 + Uracil + NADH -> Ureidoacrylate peracid + NAD+ | cytoplasm | - | G_PWV43387__46__1 [PWV43387.1] | -
Adenine phosphoribosyltransferase | 5-Phospho-alpha-D-ribose 1-diphosphate + Adenine -> Diphosphate + AMP | cytoplasm | 2.4.2.8, 2.4.2.7 | G_PWV41942__46__1 [PWV41942.1] | -
Adenine deaminase | H+ + H2O + Adenine -> Ammonium + Hypoxanthine | cytoplasm | 3.5.4.2 | - | -
Hypoxanthine phosphoribosyltransferase (Hypoxanthine) | 5-Phospho-alpha-D-ribose 1-diphosphate + Hypoxanthine -> IMP + Diphosphate | cytoplasm | 2.4.2.8 | - | -
5'-nucleotidase (IMP) | IMP + H2O -> Phosphate + Inosine | cytoplasm | 3.1.3.5, 3.1.3.99 | G_PWV42463__46__1 [PWV42463.1] or G_PWV39353__46__1 [PWV39353.1] | -
Purine-nucleoside phosphorylase (Inosine) | Phosphate + Inosine <-> Alpha-D-Ribose 1-phosphate + Hypoxanthine | cytoplasm | 2.4.2.15, 2.4.2.1 | - | -
Hypoxanthine dehydrogenase | NAD+ + H2O + Hypoxanthine -> H+ + Xanthine + NADH | cytoplasm | 1.17.1.4 | G_PWV40798__46__1 [PWV40798.1] | -
Xanthine phosphoribosyltransferase | Xanthine + 5-Phospho-alpha-D-ribose 1-diphosphate -> Diphosphate + Xanthosine 5'-phosphate | cytoplasm | 2.4.2.8, 2.4.2.22 | G_PWV41466__46__1 [PWV41466.1] | -
5'-nucleotidase (XMP) | Xanthosine 5'-phosphate + H2O -> Xanthosine + Phosphate | cytoplasm | 3.1.3.5 | G_PWV42463__46__1 [PWV42463.1] or G_PWV39353__46__1 [PWV39353.1] | -
Xanthine dehydrogenase | Xanthine + NAD+ + H2O -> H+ + NADH + Urate | cytoplasm | 1.17.1.4 | G_PWV40798__46__1 [PWV40798.1] | -
Insosine kinase | ATP + Inosine -> H+ + IMP + ADP | cytoplasm | 2.7.1.73 | - | -
Uridine kinase  ATPUridine | ATP + Uridine -> H+ + UMP + ADP | cytoplasm | 2.7.1.48, 2.7.1.213 | - | -
Nucleoside triphosphate tripolyhydrolase | H2O + GTP -> Inorganic triphosphate + Guanosine | cytoplasm | - | G_PWV41211__46__1 [PWV41211.1] | -
Ribonucleoside-diphosphate reductase (ADP) | ADP + Reduced thioredoxin -> DADP + Oxidized thioredoxin + H2O | cytoplasm | 1.17.4.1 | G_PWV38690__46__1 [PWV38690.1] and G_PWV38689__46__1 [PWV38689.1] | -
Nucleoside-diphosphate kinase (ATP:dADP) | DADP + ATP <-> ADP + DATP | cytoplasm | 2.7.4.6 | G_PWV41480__46__1 [PWV41480.1] | -
DATP amine hydrolysis (spontaneous) | H+ + DATP + H2O -> Ammonium + DITP(4-) | cytoplasm | - | none (spontaneous) | -
Nucleoside triphosphate pyrophosphorylase (ditp) | DITP(4-) + H2O -> H+ + DIMP C10H12N4O7P + Diphosphate | cytoplasm | 3.6.1.66, 3.6.1.- | G_PWV39186__46__1 [PWV39186.1] | -
5'-nucleotidase (dIMP) | DIMP C10H12N4O7P + H2O -> Phosphate + Deoxyinosine | cytoplasm | - | G_PWV39353__46__1 [PWV39353.1] | -
Nucleoside triphosphate pyrophosphorylase (datp) | DATP + H2O -> H+ + Diphosphate + DAMP | cytoplasm | 3.6.1.19, 3.6.1.9 | G_PWV40191__46__1 [PWV40191.1] | -
5'-nucleotidase (dAMP) | H2O + DAMP -> Phosphate + Deoxyadenosine | cytoplasm | 3.1.3.5, 3.1.3.89 | G_PWV39353__46__1 [PWV39353.1] | -
Deoxyadenosine deaminase | H+ + Deoxyadenosine + H2O -> Ammonium + Deoxyinosine | cytoplasm | 3.5.4.4 | G_PWV38795__46__1 [PWV38795.1] | -
Deoxyadenylate kinase | ATP + DAMP <-> DADP + ADP | cytoplasm | 2.7.4.11, 2.7.4.13, 2.7.4.3 | G_PWV42602__46__1 [PWV42602.1] | -
Ribonucleoside-diphosphate reductase (UDP) | Reduced thioredoxin + UDP -> DUDP + Oxidized thioredoxin + H2O | cytoplasm | 1.17.4.1 | G_PWV38690__46__1 [PWV38690.1] and G_PWV38689__46__1 [PWV38689.1] | -
Nucleoside-diphosphate kinase (ATP:dUDP) | DUDP + ATP <-> DUTP + ADP | cytoplasm | 2.7.4.6 | G_PWV41480__46__1 [PWV41480.1] | -
DUTP diphosphatase | DUTP + H2O -> H+ + Diphosphate + DUMP | cytoplasm | 3.6.1.-, 3.6.1.23, 3.6.1.9 | G_PWV42645__46__1 [PWV42645.1] or G_PWV40191__46__1 [PWV40191.1] | -
Thymidylate synthase | 5,10-Methylenetetrahydrofolate + DUMP -> DTMP + 7,8-Dihydrofolate | cytoplasm | 2.1.1.45 | G_PWV43050__46__1 [PWV43050.1] | -
5'-nucleotidase (dTMP) | DTMP + H2O -> Phosphate + Thymidine | cytoplasm | 3.1.3.35, 3.1.3.89, 3.1.3.5 | G_PWV39353__46__1 [PWV39353.1] | -
Thymidine kinase (ATP:thymidine) | Thymidine + ATP -> H+ + ADP + DTMP | cytoplasm | 2.7.1.145, 2.7.1.21 | G_PWV39417__46__1 [PWV39417.1] or G_PWV43253__46__1 [PWV43253.1] | -
DTMP kinase | ATP + DTMP <-> ADP + DTDP | cytoplasm | 2.7.4.13, 2.7.4.12, 2.7.4.9 | G_PWV40099__46__1 [PWV40099.1] | -
Nucleoside-diphosphate kinase (ATP:dTDP) | ATP + DTDP <-> ADP + DTTP | cytoplasm | 2.7.4.6 | G_PWV41480__46__1 [PWV41480.1] | -
Nucleoside triphosphate pyrophosphorylase (dttp) | DTTP + H2O -> H+ + DTMP + Diphosphate | cytoplasm | 3.6.1.19, 3.6.1.9 | G_PWV40191__46__1 [PWV40191.1] | -
RE2954 | Phosphoenolpyruvate + H+ + DTDP -> DTTP + Pyruvate | cytoplasm | - | G_PWV39906__46__1 [PWV39906.1] | -
5'-nucleotidase (dUMP) | H2O + DUMP -> Deoxyuridine + Phosphate | cytoplasm | 3.1.3.5, 3.1.3.89 | G_PWV42463__46__1 [PWV42463.1] or G_PWV39353__46__1 [PWV39353.1] | -
Deoxyuridine kinase (ATP:Deoxyuridine) | Deoxyuridine + ATP -> H+ + ADP + DUMP | cytoplasm | 2.7.1.145, 2.7.1.21 | G_PWV43525__46__1 [PWV43525.1] | -
5'-nucleotidase (CMP) | H2O + CMP -> Cytidine + Phosphate | cytoplasm | 3.1.3.5, 3.1.3.91 | G_PWV39353__46__1 [PWV39353.1] | -
Cytidine kinase (GTP) | Cytidine + GTP -> H+ + GDP + CMP | cytoplasm | 2.7.1.48, 2.7.1.213 | G_PWV41399__46__1 [PWV41399.1] | -
ATP:cytidine 5'-phosphotransferase | Cytidine + ATP -> H+ + ADP + CMP | cytoplasm | 2.7.1.48, 2.7.1.213 | - | -
5'-nucleotidase (AMP) | H2O + AMP -> Phosphate + Adenosine | cytoplasm | 3.1.3.5 | G_PWV42463__46__1 [PWV42463.1] or G_PWV39353__46__1 [PWV39353.1] | -
Adenosine kinase | ATP + Adenosine -> H+ + ADP + AMP | cytoplasm | 2.7.1.74, 2.7.1.20 | G_PWV42602__46__1 [PWV42602.1] | -
Adenosine deaminase | H+ + Adenosine + H2O -> Ammonium + Inosine | cytoplasm | 3.5.4.4 | G_PWV38795__46__1 [PWV38795.1] | -
Adenylate kinase | ATP + AMP <-> 2 ADP | cytoplasm | 2.7.4.3 | G_PWV42602__46__1 [PWV42602.1] | -
Nucleoside-diphosphate kinase (ATP:UDP) | ATP + UDP <-> ADP + UTP | cytoplasm | 2.7.4.6 | G_PWV41480__46__1 [PWV41480.1] | -
Ribonucleoside-triphosphate reductase (UTP) (flavodoxin) | 2 Flavodoxin reduced + 2 H+ + UTP -> DUTP + H2O + 2 Flavodoxin semi oxidized | cytoplasm | - | G_PWV41835__46__1 [PWV41835.1] | -
Nucleoside triphosphate pyrophosphorylase (utp) | UTP + H2O -> H+ + UMP + Diphosphate | cytoplasm | 3.6.1.8, 3.6.1.9 | G_PWV40191__46__1 [PWV40191.1] | -
Nucleoside-diphosphate kinase (ATP:GDP) | ATP + GDP <-> ADP + GTP | cytoplasm | 2.7.4.6 | G_PWV41480__46__1 [PWV41480.1] | -
ADPribose diphosphatase | ADPribose + H2O -> Alpha-D-Ribose 5-phosphate + 2 H+ + AMP | cytoplasm | 3.6.1.13 | G_PWV39139__46__1 [PWV39139.1] or G_PWV42550__46__1 [PWV42550.1] | -
AMP nucleosidase | H2O + AMP -> Alpha-D-Ribose 5-phosphate + Adenine | cytoplasm | 3.2.2.4 | G_PWV39201__46__1 [PWV39201.1] | -
Cytosine deaminase | H+ + H2O + Cytosine -> Ammonium + Uracil | cytoplasm | 3.5.4.1 | G_PWV38213__46__1 [PWV38213.1] or G_PWV38213__46__1 [PWV38213.1] or G_PWV40998__46__1 [PWV40998.1] | -
Ap5A hydrolase | H2O + P1,P5-Bis(5'-adenosyl) pentaphosphate -> 2 H+ + ADP + ATP | cytoplasm | 3.6.1.61 | G_PWV38663__46__1 [PWV38663.1] | -
Adenylate cyclase | ATP -> Diphosphate + CAMP | cytoplasm | 4.6.1.1 | G_PWV43102__46__1 [PWV43102.1] or G_PWV43102__46__1 [PWV43102.1] or G_PWV38537__46__1 [PWV38537.1] | -
3',5'-cyclic-nucleotide phosphodiesterase | H2O + CAMP -> H+ + AMP | cytoplasm | 3.1.4.53, 3.1.4.17 | G_PWV42323__46__1 [PWV42323.1] or G_PWV42406__46__1 [PWV42406.1] | -
Nucleoside-triphosphatase (GTP) | H2O + GTP -> H+ + Phosphate + GDP | cytoplasm | 3.6.1.5, 3.6.5.5, 3.6.1.15, 3.6.5.3, 3.6.5.1, 3.6.5.2, 3.6.5.6, 3.6.5.4 | G_PWV42878__46__1 [PWV42878.1] or G_PWV41712__46__1 [PWV41712.1] or G_PWV42056__46__1 [PWV42056.1] or G_PWV41471__46__1 [PWV41471.1] | -
Adentylate kinase (GTP) | GTP + AMP <-> ADP + GDP | cytoplasm | 2.7.4.10, 2.7.4.4 | G_PWV42602__46__1 [PWV42602.1] | -
Gp4G hydrolase | P1,P4-Bis(5'-guanosyl) tetraphosphate + H2O -> 2 H+ + 2 GDP | cytoplasm | - | G_PWV38663__46__1 [PWV38663.1] | -
Cytidylate kinase (CMP) | ATP + CMP <-> ADP + CDP | cytoplasm | 2.7.4.25, 2.7.4.14 | G_PWV42847__46__1 [PWV42847.1] | -
CDP phosphohydrolase | H2O + CDP -> H+ + Phosphate + CMP | cytoplasm | 3.6.1.6, 3.6.1.5 | - | -
Ribonucleoside-diphosphate reductase (CDP) | Reduced thioredoxin + CDP -> Oxidized thioredoxin + H2O + DCDP | cytoplasm | 1.17.4.1 | G_PWV38690__46__1 [PWV38690.1] and G_PWV38689__46__1 [PWV38689.1] | -
Nucleoside-diphosphate kinase (ATP:dCDP) | ATP + DCDP <-> ADP + DCTP | cytoplasm | 2.7.4.6 | G_PWV41480__46__1 [PWV41480.1] | -
DCTP deaminase | H+ + DCTP + H2O -> DUTP + Ammonium | cytoplasm | 3.5.4.13 | G_PWV43029__46__1 [PWV43029.1] | -
Nucleoside triphosphate pyrophosphorylase (dctp) | DCTP + H2O -> H+ + Diphosphate + DCMP | cytoplasm | 3.6.1.9, 3.6.1.12, 3.6.1.65 | G_PWV40191__46__1 [PWV40191.1] | -
Cytidylate kinase (dCMP) | ATP + DCMP <-> ADP + DCDP | cytoplasm | 2.7.4.13, 2.7.4.14, 2.7.4.25 | G_PWV42847__46__1 [PWV42847.1] | -
5'-nucleotidase (dCMP) | DCMP + H2O -> Phosphate + Deoxycytidine | cytoplasm | 3.1.3.5, 3.1.3.89 | G_PWV42463__46__1 [PWV42463.1] or G_PWV39353__46__1 [PWV39353.1] | -
Nucleoside-diphosphate kinase (ATP:CDP) | ATP + CDP <-> CTP + ADP | cytoplasm | 2.7.4.6 | G_PWV41480__46__1 [PWV41480.1] | -
Nucleoside-triphosphatase (CTP) | CTP + H2O -> H+ + Phosphate + CDP | cytoplasm | 3.6.1.5, 3.6.1.15 | G_PWV42878__46__1 [PWV42878.1] | -
Ribonucleoside-diphosphate reductase (CDP) (glutaredoxin) | Glutaredoxin (reduced) + CDP -> H2O + DCDP + Glutaredoxin (oxidized) | cytoplasm | - | G_PWV38690__46__1 [PWV38690.1] | -
Pyruvate kinase(4) | Phosphoenolpyruvate + H+ + CDP -> CTP + Pyruvate | cytoplasm | 2.7.1.40 | G_PWV39906__46__1 [PWV39906.1] | -
Ribonucleoside-triphosphate reductase (CTP) (flavodoxin) | 2 Flavodoxin reduced + 2 H+ + CTP -> DCTP + H2O + 2 Flavodoxin semi oxidized | cytoplasm | - | G_PWV41835__46__1 [PWV41835.1] | -
Nucleoside triphosphate pyrophosphorylase (ctp) | CTP + H2O -> H+ + Diphosphate + CMP | cytoplasm | 3.6.1.8, 3.6.1.9, 3.6.1.65 | G_PWV40191__46__1 [PWV40191.1] | -
5'-nucleotidase (dGMP) | H2O + DGMP -> Deoxyguanosine + Phosphate | periplasm | 3.1.3.5, 3.1.3.89 | G_PWV42463__46__1 [PWV42463.1] or G_PWV39353__46__1 [PWV39353.1] | -
Ribonucleoside-diphosphate reductase (UDP) (glutaredoxin) | Glutaredoxin (reduced) + UDP -> DUDP + H2O + Glutaredoxin (oxidized) | cytoplasm | - | G_PWV38690__46__1 [PWV38690.1] | -
Ribonucleoside-diphosphate reductase (ADP) (glutaredoxin) | ADP + Glutaredoxin (reduced) -> DADP + H2O + Glutaredoxin (oxidized) | cytoplasm | - | (G_PWV38689__46__1 [PWV38689.1] and G_PWV38690__46__1 [PWV38690.1]) or (G_PWV43269__46__1 [PWV43269.1] and G_PWV43271__46__1 [PWV43271.1]) | -
Ribonucleoside-diphosphate reductase (GDP) (glutaredoxin) | Glutaredoxin (reduced) + GDP -> DGDP + H2O + Glutaredoxin (oxidized) | cytoplasm | - | (G_PWV38689__46__1 [PWV38689.1] and G_PWV38690__46__1 [PWV38690.1]) or (G_PWV43269__46__1 [PWV43269.1] and G_PWV43271__46__1 [PWV43271.1]) | -
Nucleoside-diphosphate kinase (ATP:dGDP) | DGDP + ATP <-> ADP + DGTP | cytoplasm | 2.7.4.6 | G_PWV41480__46__1 [PWV41480.1] | -
Nucleoside triphosphate tripolyhydrolase | H2O + DGTP -> Inorganic triphosphate + Deoxyguanosine | cytoplasm | 3.1.5.1 | G_PWV41211__46__1 [PWV41211.1] | -
Nucleoside triphosphate pyrophosphorylase (dgtp) | H2O + DGTP -> H+ + Diphosphate + DGMP | cytoplasm | 3.6.1.-, 3.6.1.19, 3.6.1.9 | G_PWV40191__46__1 [PWV40191.1] | -
5'-nucleotidase (dGMP) | DGMP + H2O -> Phosphate + Deoxyguanosine | cytoplasm | 3.1.3.5, 3.1.3.89 | G_PWV42463__46__1 [PWV42463.1] or G_PWV39353__46__1 [PWV39353.1] | -
Deoxyguanylate kinase (dGMP:ATP) | ATP + DGMP <-> ADP + DGDP | cytoplasm | 2.7.4.13, 2.7.4.12, 2.7.4.8 | G_PWV39173__46__1 [PWV39173.1] | -
Guanylate cyclase | GTP -> Diphosphate + 3',5'-Cyclic GMP | cytoplasm | 4.6.1.2, 4.6.1.1 | G_PWV43102__46__1 [PWV43102.1] or G_PWV43102__46__1 [PWV43102.1] or G_PWV38537__46__1 [PWV38537.1] | -
3',5'-cyclic-nucleotide phosphodiesterase | H2O + 3',5'-Cyclic GMP -> H+ + GMP | cytoplasm | 3.1.4.35, 3.1.4.17 | G_PWV42323__46__1 [PWV42323.1] or G_PWV42406__46__1 [PWV42406.1] | -
ATP amine hydrolysis (spontaneous) | H+ + ATP + H2O -> Ammonium + ITP | cytoplasm | 3.5.4.17, 3.5.4.18 | none (spontaneous) | -
Adentylate kinase (ITP) | ITP + AMP <-> ADP + IDP | cytoplasm | - | G_PWV42602__46__1 [PWV42602.1] | -
Nucleoside-triphosphatase (ITP) | H2O + ITP -> H+ + Phosphate + IDP | cytoplasm | 3.6.1.5 | G_PWV42878__46__1 [PWV42878.1] | -
Nucleoside triphosphate pyrophosphorylase (itp) | H2O + ITP -> H+ + IMP + Diphosphate | cytoplasm | 3.6.1.8, 3.6.1.-, 3.6.1.9 | G_PWV40191__46__1 [PWV40191.1] | -
5'-nucleotidase (XMP) | H2O + Xanthosine 5'-phosphate -> Xanthosine + Phosphate | periplasm | 3.1.3.5 | G_PWV42463__46__1 [PWV42463.1] or G_PWV39353__46__1 [PWV39353.1] | -
5'-nucleotidase (dUMP) | DUMP + H2O -> Deoxyuridine + Phosphate | periplasm | 3.1.3.5, 3.1.3.89 | G_PWV42463__46__1 [PWV42463.1] or G_PWV39353__46__1 [PWV39353.1] | -
5'-nucleotidase (UMP) | H2O + UMP -> Uridine + Phosphate | periplasm | 3.1.3.5 | G_PWV42463__46__1 [PWV42463.1] or G_PWV39353__46__1 [PWV39353.1] | -
5'-nucleotidase (dCMP) | H2O + DCMP -> Deoxycytidine + Phosphate | periplasm | 3.1.3.5, 3.1.3.89 | G_PWV42463__46__1 [PWV42463.1] or G_PWV39353__46__1 [PWV39353.1] | -
5'-nucleotidase (CMP) | H2O + CMP -> Cytidine + Phosphate | periplasm | 3.1.3.5, 3.1.3.91 | G_PWV42463__46__1 [PWV42463.1] or G_PWV39353__46__1 [PWV39353.1] | -
5'-nucleotidase (dTMP) | H2O + DTMP -> Thymidine + Phosphate | periplasm | 3.1.3.35, 3.1.3.89, 3.1.3.5 | G_PWV42463__46__1 [PWV42463.1] or G_PWV39353__46__1 [PWV39353.1] | -
5'-nucleotidase (dAMP) | H2O + DAMP -> Phosphate + Deoxyadenosine | periplasm | 3.1.3.5, 3.1.3.89 | G_PWV42463__46__1 [PWV42463.1] or G_PWV39353__46__1 [PWV39353.1] | -
5'-nucleotidase (AMP) | H2O + AMP -> Adenosine + Phosphate | periplasm | 3.1.3.5 | G_PWV42463__46__1 [PWV42463.1] or G_PWV39353__46__1 [PWV39353.1] | -
5'-nucleotidase (GMP) | H2O + GMP -> Guanosine + Phosphate | periplasm | 3.1.3.5 | G_PWV42463__46__1 [PWV42463.1] or G_PWV39353__46__1 [PWV39353.1] | -
Ribonucleoside-diphosphate reductase (GDP) | GDP + Reduced thioredoxin -> DGDP + Oxidized thioredoxin + H2O | cytoplasm | 1.17.4.1 | G_PWV38690__46__1 [PWV38690.1] and G_PWV38689__46__1 [PWV38689.1] | -
Guanine phosphoribosyltransferase | Guanine + 5-Phospho-alpha-D-ribose 1-diphosphate -> Diphosphate + GMP | cytoplasm | 2.4.2.8, 2.4.2.7, 2.4.2.22 | G_PWV41466__46__1 [PWV41466.1] or G_PWV41942__46__1 [PWV41942.1] | -
5'-nucleotidase (IMP) | H2O + IMP -> Inosine + Phosphate | periplasm | 3.1.3.5, 3.1.3.99 | G_PWV42463__46__1 [PWV42463.1] or G_PWV39353__46__1 [PWV39353.1] | -
Diguanylate cyclase | 2 GTP -> Cyclic diguanosine monophosphate + 2 Diphosphate | cytoplasm | - | G_PWV43470__46__1 [PWV43470.1] or G_PWV42962__46__1 [PWV42962.1] or G_PWV43228__46__1 [PWV43228.1] or G_PWV39477__46__1 [PWV39477.1] or G_PWV42156__46__1 [PWV42156.1] | -
Linear diguanylate phosphodiesterase | 5-Phosphoguanylyl(3->5)guanosine + H2O -> H+ + 2 GMP | cytoplasm | - | G_PWV39694__46__1 [PWV39694.1] | -
Ribonucleoside-triphosphate reductase (ATP) (flavodoxin) | 2 Flavodoxin reduced + 2 H+ + ATP -> DATP + H2O + 2 Flavodoxin semi oxidized | cytoplasm | - | G_PWV41835__46__1 [PWV41835.1] | -
Ribonucleoside-triphosphate reductase (GTP) (flavodoxin) | 2 Flavodoxin reduced + 2 H+ + GTP -> H2O + 2 Flavodoxin semi oxidized + DGTP | cytoplasm | - | G_PWV41835__46__1 [PWV41835.1] | -
Ap4A synthetase | H+ + 2 ATP -> Diphosphate + P1,P4-Bis(5'-adenosyl) tetraphosphate | cytoplasm | 2.7.7 | G_PWV42730__46__1 [PWV42730.1] | -
Ap4A hydrolase | H2O + P1,P4-Bis(5'-adenosyl) tetraphosphate -> 2 H+ + 2 ADP | cytoplasm | 3.6.1.41 | G_PWV38663__46__1 [PWV38663.1] | -
Pyruvate kinase(2) | Phosphoenolpyruvate + H+ + UDP -> UTP + Pyruvate | cytoplasm | 2.7.1.40 | G_PWV39906__46__1 [PWV39906.1] | -
Pyruvate kinase(3) | Phosphoenolpyruvate + H+ + GDP -> GTP + Pyruvate | cytoplasm | 2.7.1.40 | G_PWV39906__46__1 [PWV39906.1] | -
Nicotinate-nucleotide adenylyltransferase | H+ + ATP + Nicotinate D-ribonucleotide <-> Diphosphate + Deamino-NAD+ | cytoplasm | 2.7.7.18, 2.7.7.1 | G_PWV41533__46__1 [PWV41533.1] | -
GTP amine hydrolysis (spontaneous) | H+ + H2O + GTP -> XTP + Ammonium | cytoplasm | - | G_PWV38503__46__1 [PWV38503.1] | -
Nucleoside triphosphate pyrophosphorylase (xtp) | XTP + H2O -> H+ + Diphosphate + Xanthosine 5'-phosphate | cytoplasm | 3.6.1.66, 3.6.1.- | G_PWV39186__46__1 [PWV39186.1] | -
Nucleoside triphosphate pyrophosphorylase (atp) | ATP + H2O -> H+ + Diphosphate + AMP | cytoplasm | 3.6.1.8, 3.6.1.9 | G_PWV40191__46__1 [PWV40191.1] | -
Nucleoside triphosphate pyrophosphorylase (gtp) | H2O + GTP -> H+ + Diphosphate + GMP | cytoplasm | 3.6.1.8, 3.6.1.-, 3.6.1.9 | G_PWV40191__46__1 [PWV40191.1] | -
Peroxyaminoacrylate reductase | NADH + Peroxyaminoacrylate -> NAD+ + H2O + 3-Aminoacrylate | cytoplasm | - | G_PWV43128__46__1 [PWV43128.1] | -
3-aminoacrylate hydrolase | H+ + H2O + 3-Aminoacrylate -> Ammonium + Malonate semialdehyde | cytoplasm | 3.5.1.- | G_PWV41554__46__1 [PWV41554.1] | -
Malonic semialdehyde reductase | H+ + Malonate semialdehyde + NADPH -> NADP+ + 3-Hydroxypropanoate | cytoplasm | 1.1.1.298, 1.1.1.- | G_PWV41655__46__1 [PWV41655.1] | -
Carbamate deaminase | 2 H+ + Carbamate -> Ammonium + CO2 | cytoplasm | 4.2.1.104, 3.5.1.110 | G_PWV42279__46__1 [PWV42279.1] | -

Genes: G_PWV41399__46__1, G_PWV41466__46__1, G_PWV41480__46__1, G_PWV41246__46__1, G_PWV40191__46__1, G_PWV41211__46__1, G_PWV38690__46__1, G_PWV38689__46__1, G_PWV43050__46__1, G_PWV39417__46__1, G_PWV43253__46__1, G_PWV42602__46__1, G_PWV42463__46__1, G_PWV39353__46__1, G_PWV40130__46__1, G_PWV38375__46__1, G_PWV41942__46__1, G_PWV39139__46__1, G_PWV42550__46__1, G_PWV39201__46__1, G_PWV43029__46__1, G_PWV38213__46__1, G_PWV40998__46__1, G_PWV38663__46__1, G_PWV43102__46__1, G_PWV38537__46__1, G_PWV42878__46__1, G_PWV41712__46__1, G_PWV42056__46__1, G_PWV41471__46__1, G_PWV42847__46__1, G_PWV43269__46__1, G_PWV43271__46__1, G_PWV39186__46__1, G_PWV42645__46__1, G_PWV42323__46__1, G_PWV42406__46__1, G_PWV43470__46__1, G_PWV42962__46__1, G_PWV43228__46__1, G_PWV39477__46__1, G_PWV42156__46__1, G_PWV39694__46__1, G_PWV41835__46__1, G_PWV39906__46__1, G_PWV42730__46__1, G_PWV41533__46__1, G_PWV39173__46__1, G_PWV38503__46__1, G_PWV41919__46__1, G_PWV38795__46__1, G_PWV43128__46__1, G_PWV41554__46__1, G_PWV41655__46__1, G_PWV43387__46__1, G_PWV42279__46__1, G_PWV40798__46__1, G_PWV40099__46__1, G_PWV43525__46__1